One subsystem of SRR22360833_bin.13 (ParkinsonLab/Chicken_microbiome), a genome-scale metabolic model of an organism or community that the file does not name: 8 reactions and 5 genes.

- Phosphoenolpyruvate + UDP-N-acetylglucosamine -> Phosphate + UDP-N-acetylglucosamine enolpyruvate in the cytosol. Phosphoenolpyruvate:UDP-N-acetyl-D-glucosamine 1-carboxyvinyl-transferase (EC 2.5.1.7), encoded by k141_129627_681_1928.
- H+ + NADH + UDP-N-acetylglucosamine enolpyruvate -> NAD + UDP-MurNAc in the cytosol. UDP-N-acetylmuramate:NADP+ oxidoreductase (EC 1.3.1.98, 1.1.1.158), encoded by k141_172569_7228_6383.
- ATP + L-Alanine + UDP-MurNAc -> ADP + H+ + Phosphate + UDP-N-acetylmuramoyl-L-alanine in the cytosol. UDP-N-acetylmuramate:L-alanine ligase (ADP-forming) (EC 6.3.2.8), no gene assigned.
- H+ + NADPH + UDP-N-acetylglucosamine enolpyruvate -> NADP + UDP-MurNAc in the cytosol. UDP-N-acetylmuramate:NADP+ oxidoreductase (EC 1.3.1.98, 1.1.1.158), encoded by k141_172569_7228_6383.
- ATP + 2 D-Alanine -> ADP + H+ + Phosphate + Ala-Ala in the cytosol. D-AlanineD-Alanine ligase (ADP-forming) (EC 6.3.2.4), encoded by k141_89279_6292_5186.
- ATP + Ala-Ala + UDP-N-acetylmuramoyl-L-alanyl-D-glutamyl-L-lysine -> ADP + H+ + Phosphate + UDP-N-acetylmuramoyl-L-alanyl-D-glutamyl-L-lysyl-D-alanyl-D-alanine in the cytosol. UDP-N-acetylmuramoyl-L-alanyl-D-glutamyl-L-lysine:alanyl-D-alanine ligase (ADP-forming) (EC 6.3.2.10), encoded by k141_32991_1359_2645.
- ATP + Ala-Ala + UDP-N-acetylmuramoyl-L-alanyl-D-gamma-glutamyl-meso-2-6-diaminopimelate -> ADP + H+ + Phosphate + UDP-N-acetylmuramoyl-L-alanyl-D-glutamyl-6-carboxy-L-lysyl-D-alanyl- D-alanine in the cytosol. UDP-N-acetylmuramoyl-L-alanyl-D-glutamyl-meso-2,6-diaminoheptanedioate:D-alanyl-D-alanine ligase(ADP-forming) (EC 6.3.2.10), encoded by k141_32991_1359_2645.
- ATP + UDP-N-acetylmuramoyl-L-alanyl-D-glutamate + meso-2,6-Diaminopimelate -> ADP + H+ + Phosphate + UDP-N-acetylmuramoyl-L-alanyl-D-gamma-glutamyl-meso-2-6-diaminopimelate in the cytosol. UDP-N-acetylmuramoyl-L-alanyl-D-glutamate:(L)-meso-2,6-diaminoheptanedioate gamma-ligase (ADP-forming) (EC 6.3.2.13), encoded by k141_32991_35_1237.

Genes: k141_129627_681_1928, k141_89279_6292_5186, k141_32991_35_1237, k141_172569_7228_6383, k141_32991_1359_2645

Subsystem: UDP-N-acetylmuramoyl-pentapeptide biosynthesis III (meso-diaminopimelate containing)